553190.4 (emmamglass/Gardnerella_Pangenome): D-Glutamine and D-glutamate metabolism
Organism: Gardnerella vaginalis 409-05
3 reactions and 3 genes.
The model file names no subsystems; reactions are grouped by the subsystem or pathway that their identifiers have in BiGG, VMH, KEGG or MetaCyc, so a group may be only a fragment of its pathway.
The model names genes by KEGG entries, such as gva:HMPREF0424_1100. These are probably homologs, not this organism's own genes.

reaction | equation | compartment | EC | gene rule | PMID
rxn02286_c: UDP-N-acetylmuramate:L-alanine ligase (ADP-forming) | ATP + L-Alanine + UDP-MurNAc -> UDP-N-acetylmuramoyl-L-alanine + ADP + Phosphate + H+ | cytosol | 6.3.2.8 | gva:HMPREF0424_1100 | -
rxn02008_c: UDP-N-acetylmuramoyl-L-alanine:D-glutamate ligase(ADP-forming) | D-Glutamate + UDP-N-acetylmuramoyl-L-alanine + ATP -> UDP-N-acetylmuramoyl-L-alanyl-D-glutamate + ADP + Phosphate + H+ | cytosol | 6.3.2.9 | gva:HMPREF0424_1103 | -
rxn00193_c: Glutamate Racemase | L-Glutamate <-> D-Glutamate | cytosol | 5.1.1.3 | gva:HMPREF0424_0440 | -

Genes: gva:HMPREF0424_1100, gva:HMPREF0424_1103, gva:HMPREF0424_0440